Organism: Homo sapiens
Category: Metabolite Pathway / Metabolic

Summary
A triglyceride (TG, triacylglycerol, TAG, or triacylglyceride) is an ester derived from glycerol and three fatty acids. Triglycerides are the main constituents of body fat in humans and other animals, as well as vegetable fat. They are also present in the blood to enable the bidirectional transference of adipose fat and blood glucose from the liver, and are a major component of human skin oils. (Wikipedia) De novo biosynthesis of triglycerides is also known as the phosphatidic acid pathway, and it is mainly associated with the liver and adipose tissue. All membrane-localized enzymes are coloured dark green in the image. First, dihydroxyacetone phosphate (or glycerone phosphate) from glycolysis is used by the cytosolic enzyme glycerol-3-phosphate dehydrogenase [NAD(+)] to synthesize sn-glycerol 3-phosphate. Second, the mitochondrial outer membrane enzyme glycerol-3-phosphate acyltransferase esterifies an acyl-group to the sn-1 position of sn-glycerol 3-phosphate to form 1-acyl-sn-glycerol 3-phosphate (lysophosphatidic acid or LPA). The next three steps are localized to the endoplasmic reticulum membrane. The enzyme 1-acyl-sn-glycerol-3-phosphate acyltransferase converts LPA into phosphatidic acid (1,2-diacyl-sn-glycerol 3-phosphate) by esterifying an acyl-group to the sn-2 position of the glycerol backbone. Next, magnesium-dependent phosphatidate phosphatase catalyzes the conversion of phosphatidic acid into diacylglycerol. Last, the enzyme diacylglycerol O-acyltransferase synthesizes triacylglycerol from diacylglycerol and a fatty acyl-CoA.

Reactions and transport
1. NADH + Dihydroxyacetone phosphate + Hydrogen Ion => NAD + Glycerol 3-phosphate; catalysed by Glycerol-3-phosphate dehydrogenase [NAD(+)], cytoplasmic (GPD1)
2. Eicosanoyl-CoA + Glycerol 3-phosphate => Coenzyme A + LPA(20:0/0:0); catalysed by Glycerol-3-phosphate acyltransferase 1, mitochondrial (GPAM)
3. LPA(20:0/0:0) + Palmitoleyl-CoA => Coenzyme A + PA(20:0/16:1(9Z)); catalysed by 1-acyl-sn-glycerol-3-phosphate acyltransferase alpha (AGPAT1)
4. PA(20:0/16:1(9Z)) + Water => DG(20:0/16:1(9Z)/0:0) + Phosphate; catalysed by Phosphatidate phosphatase LPIN1 (LPIN1)
5. DG(20:0/16:1(9Z)/0:0) + Stearidonoyl-CoA => Coenzyme A + TG(20:0/16:1(9Z)/18:4(6Z,9Z,12Z,15Z)); catalysed by Diacylglycerol O-acyltransferase 1 (DGAT1)

Linked pathways
Glycolysis via Dihydroxyacetone phosphate

Proteins
Glycerol-3-phosphate acyltransferase 1, mitochondrial (GPAM, Q9HCL2); Glycerol-3-phosphate dehydrogenase [NAD(+)], cytoplasmic (GPD1, P21695); 1-acyl-sn-glycerol-3-phosphate acyltransferase alpha (AGPAT1, Q99943); Diacylglycerol O-acyltransferase 1 (DGAT1, O75907); Phosphatidate phosphatase LPIN1 (LPIN1, Q14693)

Metabolites
Coenzyme A; DG(20:0/16:1(9Z)/0:0); Dihydroxyacetone phosphate; Eicosanoyl-CoA; Glycerol 3-phosphate; Hydrogen Ion; LPA(20:0/0:0); NAD; NADH; PA(20:0/16:1(9Z)); Palmitoleyl-CoA; Phosphate; Stearidonoyl-CoA; TG(20:0/16:1(9Z)/18:4(6Z,9Z,12Z,15Z)); Water

References
PMID 18238778, PMID 21873652, PMID 16214399, PMID 8944226, PMID 24549054, PMID 7772607, PMID 14702039, PMID 17974005

Pathway: De Novo Triacylglycerol Biosynthesis TG(20:0/16:1(9Z)/18:4(6Z,9Z,12Z,15Z)) (SMP0019062, PW019937)